One subsystem of 1263835.4 (emmamglass/PATHGENN), a genome-scale metabolic model of Mycoplasmoides pneumoniae MAC: 3 reactions and 6 genes.
The model file names no subsystems; reactions are grouped by the subsystem or pathway that their identifiers have in BiGG, VMH, KEGG or MetaCyc, so a group may be only a fragment of its pathway.
The model names genes by KEGG entries, such as mpm:MPNA2400. These are probably homologs, not this organism's own genes.

1. Hydrogen selenide:NADP+ oxidoreductase, EC 1.8.1.-, 1.8.1.9
   Selenite + 3 NADPH + 4 H+ <-> 3 H2O + Selenide + 3 NADP  (cytosol)
   Genes: mpm:MPNA2400 or mkn:MKAN_27165

2. methaneselenol:NADP+ oxidoreductase, EC 1.8.1.9
   Methylselenic acid + 2 NADPH + 3 H+ <-> Methaneselenol + 2 H2O + 2 NADP  (cytosol)
   Genes: mpm:MPNA2400 or mkn:MKAN_27165

3. ATP:selenate adenylyltransferase, EC 2.7.7.4
   Selenate + ATP <-> PPi + Adenylylselenate  (cytosol)
   Genes: ppse:BN5_3491 or noa:BKM31_10935 or alus:STSP2_01044 or bsym:CIT39_26695

Subsystem: Selenocompound metabolism